ecModel_batch (SysBioChalmers/EnzymeConstrained_humanModels): Arginine and proline metabolism
Organism: Homo sapiens
148 reactions and 40 genes.

1. HMR_4191, EC 4.1.1.19
   arginine + H+ → agmatine + CO2  (mitochondria)
   Genes: AZIN2

2. HMR_8607
   4-methylthio-2-oxobutanoic acid + glutamine + 2 H+ → glutamate + methionine  (cytosol)

3. (No1)
   CO2 [mitochondria] + H2O [mitochondria] + 6.6138e-11 prot_Q9Y2D0 [extracellular] → H+ [mitochondria] + HCO3- [mitochondria]
   Genes: CA5B

4. (No1)
   H+ [cytosol] + SAM [cytosol] + 1.0265e-06 prot_P17707 [extracellular] → CO2 [cytosol] + S-adenosylmethioninamine [cytosol]
   Genes: AMD1

5. (No1)
   putrescine [cytosol] + S-adenosylmethioninamine [cytosol] + 0.0001462 prot_P19623 [extracellular] → 5-methylthioadenosine [cytosol] + H+ [cytosol] + spermidine [cytosol]
   Genes: SRM

6. (No1)
   5-methylthioadenosine [cytosol] + Pi [cytosol] + 4.7081e-05 prot_Q13126 [extracellular] → adenine [cytosol] + methylthioribose-1p [cytosol]
   Genes: MTAP

7. (arm)
   S-adenosylmethioninamine + spermidine → pmet_HMR_4077  (cytosol)
   Genes: SMS or SRM

8. (No1)
   pmet_HMR_4077 [cytosol] + 8.6806e-06 prot_P52788 [extracellular] → 5-methylthioadenosine [cytosol] + H+ [cytosol] + spermine [cytosol]
   Genes: SMS

9. (reversible) (arm)
   acetyl-CoA + spermine → pmet_HMR_6929_REV  (cytosol)
   Genes: SAT1 or SAT2

10. (reversible) (No1)
   5.5556e-05 prot_P21673 [extracellular] + pmet_HMR_6929_REV [cytosol] → CoA [cytosol] + H+ [cytosol] + N1-acetylspermine [cytosol]
   Genes: SAT1

11. (reversible)
   acetyl-CoA + N1-acetylspermine → CoA + H+ + N1,N12-diacetylspermine  (cytosol)

12. HMR_6956
   CoA + H+ + N1,N12-diacetylspermine → acetyl-CoA + N1-acetylspermine  (cytosol)

13. (arm)
   acetyl-CoA + putrescine → pmet_HMR_8603  (cytosol)
   Genes: SAT1 or SAT2

14. (No1)
   0.00032375 prot_P21673 [extracellular] + pmet_HMR_8603 [cytosol] → CoA [cytosol] + H+ [cytosol] + N-acetylputrescine [cytosol]
   Genes: SAT1

15. (arm)
   H2O + N-acetylputrescine + O2 → pmet_HMR_8604  (cytosol)
   Genes: MAOB or MAOA

16. (No1)
   pmet_HMR_8604 [cytosol] + 5.144e-05 prot_P27338 [extracellular] → H+ [cytosol] + H2O2 [cytosol] + N4-acetylaminobutanal [cytosol] + NH3 [cytosol]
   Genes: MAOB

17. (arm)
   H2O + N4-acetylaminobutanal + NAD+ → pmet_HMR_8605  (cytosol)
   Genes: ALDH3A2 or ALDH2 or ALDH1B1 or ALDH9A1 or ALDH7A1

18. (No1)
   7.9365e-05 prot_P51648 [extracellular] + pmet_HMR_8605 [cytosol] → 4-acetamidobutanoate [cytosol] + 2 H+ [cytosol] + NADH [cytosol]
   Genes: ALDH3A2

19. (No2)
   7.9365e-05 prot_P05091 [extracellular] + pmet_HMR_8605 [cytosol] → 4-acetamidobutanoate [cytosol] + 2 H+ [cytosol] + NADH [cytosol]
   Genes: ALDH2

20. (No3)
   7.9365e-05 prot_P30837 [extracellular] + pmet_HMR_8605 [cytosol] → 4-acetamidobutanoate [cytosol] + 2 H+ [cytosol] + NADH [cytosol]
   Genes: ALDH1B1

21. (No4)
   7.9365e-05 prot_P49189 [extracellular] + pmet_HMR_8605 [cytosol] → 4-acetamidobutanoate [cytosol] + 2 H+ [cytosol] + NADH [cytosol]
   Genes: ALDH9A1

22. (No5)
   7.9365e-05 prot_P49419 [extracellular] + pmet_HMR_8605 [cytosol] → 4-acetamidobutanoate [cytosol] + 2 H+ [cytosol] + NADH [cytosol]
   Genes: ALDH7A1

23. (No2)
   pmet_HMR_8604 [cytosol] + 5.144e-05 prot_P21397 [extracellular] → H+ [cytosol] + H2O2 [cytosol] + N4-acetylaminobutanal [cytosol] + NH3 [cytosol]
   Genes: MAOA

24. (No2)
   0.00032375 prot_Q96F10 [extracellular] + pmet_HMR_8603 [cytosol] → CoA [cytosol] + H+ [cytosol] + N-acetylputrescine [cytosol]
   Genes: SAT2

25. (reversible) (arm)
   acetyl-CoA + spermidine → pmet_HMR_6938_REV  (cytosol)
   Genes: SAT1 or SAT2

26. (reversible) (No1)
   3.1928e-05 prot_P21673 [extracellular] + pmet_HMR_6938_REV [cytosol] → CoA [cytosol] + H+ [cytosol] + N1-acetylspermidine [cytosol]
   Genes: SAT1

27. (arm)
   CoA + H+ + N1-acetylspermidine → pmet_HMR_6938  (cytosol)
   Genes: SAT1 or SAT2

28. (No1)
   4.9383e-06 prot_P21673 [extracellular] + pmet_HMR_6938 [cytosol] → acetyl-CoA [cytosol] + spermidine [cytosol]
   Genes: SAT1

29. (reversible) (No1)
   NAD+ [cytosol] + spermidine [cytosol] + 0.018519 prot_P49366 [extracellular] → dehydrospermidine [cytosol] + H+ [cytosol] + NADH [cytosol]
   Genes: DHPS

30. (No1)
   dehydrospermidine [cytosol] + H+ [cytosol] + NADH [cytosol] + 0.005848 prot_P49366 [extracellular] → NAD+ [cytosol] + spermidine [cytosol]
   Genes: DHPS

31. (reversible) (No1)
   dehydrospermidine [cytosol] + 0.005848 prot_P49366 [extracellular] → 1,3-diaminopropane [cytosol] + 1-pyrroline [cytosol]
   Genes: DHPS

32. (No1)
   1,3-diaminopropane [cytosol] + 1-pyrroline [cytosol] + 0.005848 prot_P49366 [extracellular] → dehydrospermidine [cytosol]
   Genes: DHPS

33. (No2)
   4.9383e-06 prot_Q96F10 [extracellular] + pmet_HMR_6938 [cytosol] → acetyl-CoA [cytosol] + spermidine [cytosol]
   Genes: SAT2

34. (arm)
   H2O + N1-acetylspermidine + O2 → pmet_HMR_6961  (cytosol)
   Genes: SMOX or PAOX

35. (No1)
   4.0611e-07 prot_Q9NWM0 [extracellular] + pmet_HMR_6961 [cytosol] → acetamidopropanal [cytosol] + H2O2 [cytosol] + putrescine [cytosol]
   Genes: SMOX

36. (No2)
   1.8519e-05 prot_Q6QHF9 [extracellular] + pmet_HMR_6961 [cytosol] → acetamidopropanal [cytosol] + H2O2 [cytosol] + putrescine [cytosol]
   Genes: PAOX

37. (reversible) (No2)
   3.1928e-05 prot_Q96F10 [extracellular] + pmet_HMR_6938_REV [cytosol] → CoA [cytosol] + H+ [cytosol] + N1-acetylspermidine [cytosol]
   Genes: SAT2

38. (arm)
   CoA + H+ + N1-acetylspermine → pmet_HMR_6929  (cytosol)
   Genes: SAT1 or SAT2

39. (No1)
   0.0023148 prot_P21673 [extracellular] + pmet_HMR_6929 [cytosol] → acetyl-CoA [cytosol] + spermine [cytosol]
   Genes: SAT1

40. (No2)
   0.0023148 prot_Q96F10 [extracellular] + pmet_HMR_6929 [cytosol] → acetyl-CoA [cytosol] + spermine [cytosol]
   Genes: SAT2

41. (arm)
   H2O + N1-acetylspermine + O2 → pmet_HMR_6958  (cytosol)
   Genes: SMOX or PAOX

42. (No1)
   pmet_HMR_6958 [cytosol] + 0.00099206 prot_Q9NWM0 [extracellular] → acetamidopropanal [cytosol] + H2O2 [cytosol] + spermidine [cytosol]
   Genes: SMOX

43. (No2)
   pmet_HMR_6958 [cytosol] + 8.7627e-06 prot_Q6QHF9 [extracellular] → acetamidopropanal [cytosol] + H2O2 [cytosol] + spermidine [cytosol]
   Genes: PAOX

44. (arm)
   H2O + N1,N12-diacetylspermine + O2 → pmet_HMR_6963  (cytosol)
   Genes: SMOX or PAOX

45. (No1)
   3.6792e-05 prot_Q9NWM0 [extracellular] + pmet_HMR_6963 [cytosol] → acetamidopropanal [cytosol] + H2O2 [cytosol] + N1-acetylspermidine [cytosol]
   Genes: SMOX

46. (No2)
   8.7627e-06 prot_Q6QHF9 [extracellular] + pmet_HMR_6963 [cytosol] → acetamidopropanal [cytosol] + H2O2 [cytosol] + N1-acetylspermidine [cytosol]
   Genes: PAOX

47. (reversible) (No2)
   5.5556e-05 prot_Q96F10 [extracellular] + pmet_HMR_6929_REV [cytosol] → CoA [cytosol] + H+ [cytosol] + N1-acetylspermine [cytosol]
   Genes: SAT2

48. (No2)
   0.0001462 prot_P19623 [extracellular] + pmet_HMR_4077 [cytosol] → 5-methylthioadenosine [cytosol] + H+ [cytosol] + spermine [cytosol]
   Genes: SRM

49. (No1)
   H+ + ornithine + 3.5704e-06 prot_P11926 → CO2 + putrescine  (extracellular)
   Genes: ODC1

50. (No1)
   arginine [mitochondria] + H2O [mitochondria] + 2.4539e-07 prot_P78540 [extracellular] → ornithine [mitochondria] + urea [mitochondria]
   Genes: ARG2

51. (No1)
   AKG [mitochondria] + ornithine [mitochondria] + 2.8534e-06 prot_P04181 [extracellular] → glutamate [mitochondria] + L-glutamate 5-semialdehyde [mitochondria]
   Genes: OAT

52. (No1)
   glutamate [mitochondria] + 2 H+ [mitochondria] + NADH [mitochondria] + 2.3148e-05 prot_P30038 [extracellular] → H2O [mitochondria] + L-glutamate 5-semialdehyde [mitochondria] + NAD+ [mitochondria]
   Genes: ALDH4A1

53. (reversible) (No1)
   H2O [mitochondria] + L-glutamate 5-semialdehyde [mitochondria] + NAD+ [mitochondria] + 2.3148e-05 prot_P30038 [extracellular] → glutamate [mitochondria] + 2 H+ [mitochondria] + NADH [mitochondria]
   Genes: ALDH4A1

54. (No1)
   ATP [mitochondria] + glutamate [mitochondria] + 3.1271e-06 prot_P54886 [extracellular] → ADP [mitochondria] + glutamyl-5-phosphate [mitochondria]
   Genes: ALDH18A1

55. (No1)
   glutamyl-5-phosphate [mitochondria] + H+ [mitochondria] + NADPH [mitochondria] + 3.1271e-06 prot_P54886 [extracellular] → L-glutamate 5-semialdehyde [mitochondria] + NADP+ [mitochondria] + Pi [mitochondria]
   Genes: ALDH18A1

56. (reversible) (No1)
   glutamate [mitochondria] + L-glutamate 5-semialdehyde [mitochondria] + 2.8534e-06 prot_P04181 [extracellular] → AKG [mitochondria] + ornithine [mitochondria]
   Genes: OAT

57. (arm)
   AKG + O2 + proline → pmet_HMR_4777  (mitochondria)
   Genes: P4HA2 or P4HA1

58. (No1)
   3.5613e-05 prot_O15460 [extracellular] + pmet_HMR_4777 [mitochondria] → CO2 [mitochondria] + succinate [mitochondria] + trans-4-hydroxy-L-proline [mitochondria]
   Genes: P4HA2

59. (arm)
   NAD+ + trans-4-hydroxy-L-proline → pmet_HMR_4779  (mitochondria)
   Genes: PYCR3 or PYCR2 or PYCR1

60. (No1)
   1.2742e-06 prot_Q53H96 [extracellular] + pmet_HMR_4779 [mitochondria] → 2 H+ [mitochondria] + L-1-pyrroline-3-hydroxy-5-carboxylate [mitochondria] + NADH [mitochondria]
   Genes: PYCR3

61. (No1)
   2 H2O [mitochondria] + L-1-pyrroline-3-hydroxy-5-carboxylate [mitochondria] + NAD+ [mitochondria] + 2.3148e-05 prot_P30038 [extracellular] → H+ [mitochondria] + L-erythro-4-hydroxyglutamate [mitochondria] + NADH [mitochondria]
   Genes: ALDH4A1

62. (arm)
   AKG + L-erythro-4-hydroxyglutamate → pmet_HMR_4786  (mitochondria)
   Genes: GOT1 or GOT2

63. (No1)
   8.6266e-07 prot_P17174 [extracellular] + pmet_HMR_4786 [mitochondria] → 4-hydroxy-2-oxoglutarate [mitochondria] + glutamate [mitochondria]
   Genes: GOT1

64. (No1)
   acetyl-CoA [mitochondria] + glutamate [mitochondria] + 7.2117e-05 prot_Q8N159 [extracellular] → CoA [mitochondria] + H+ [mitochondria] + N-acetyl-L-glutamate [mitochondria]
   Genes: NAGS

65. (No2)
   6.3131e-07 prot_P00505 [extracellular] + pmet_HMR_4786 [mitochondria] → 4-hydroxy-2-oxoglutarate [mitochondria] + glutamate [mitochondria]
   Genes: GOT2

66. (No1)
   2 H+ [mitochondria] + L-erythro-4-hydroxyglutamate [mitochondria] + NADH [mitochondria] + 2.3148e-05 prot_P30038 [extracellular] → H2O [mitochondria] + L-4-hydroxyglutamate semialdehyde [mitochondria] + NAD+ [mitochondria]
   Genes: ALDH4A1

67. (reversible) (No1)
   L-4-hydroxyglutamate semialdehyde [mitochondria] + 2.3148e-05 prot_P30038 [extracellular] → H+ [mitochondria] + H2O [mitochondria] + L-1-pyrroline-3-hydroxy-5-carboxylate [mitochondria]
   Genes: ALDH4A1

68. (No1)
   2 H2O [mitochondria] + L-1-pyrroline-3-hydroxy-5-carboxylate [mitochondria] + NADP+ [mitochondria] + 9.2593e-05 prot_P30038 [extracellular] → H+ [mitochondria] + L-erythro-4-hydroxyglutamate [mitochondria] + NADPH [mitochondria]
   Genes: ALDH4A1

69. (No1)
   L-erythro-4-hydroxyglutamate [mitochondria] + OAA [mitochondria] + 6.3131e-07 prot_P00505 [extracellular] → 4-hydroxy-2-oxoglutarate [mitochondria] + aspartate [mitochondria]
   Genes: GOT2

70. (No1)
   H+ [mitochondria] + H2O [mitochondria] + L-1-pyrroline-3-hydroxy-5-carboxylate [mitochondria] + 2.3148e-05 prot_P30038 [extracellular] → L-4-hydroxyglutamate semialdehyde [mitochondria]
   Genes: ALDH4A1

71. (reversible) (No1)
   H2O [mitochondria] + L-4-hydroxyglutamate semialdehyde [mitochondria] + NAD+ [mitochondria] + 2.3148e-05 prot_P30038 [extracellular] → 2 H+ [mitochondria] + L-erythro-4-hydroxyglutamate [mitochondria] + NADH [mitochondria]
   Genes: ALDH4A1

72. (No2)
   1.2742e-06 prot_Q96C36 [extracellular] + pmet_HMR_4779 [mitochondria] → 2 H+ [mitochondria] + L-1-pyrroline-3-hydroxy-5-carboxylate [mitochondria] + NADH [mitochondria]
   Genes: PYCR2

73. (No3)
   1.2742e-06 prot_P32322 [extracellular] + pmet_HMR_4779 [mitochondria] → 2 H+ [mitochondria] + L-1-pyrroline-3-hydroxy-5-carboxylate [mitochondria] + NADH [mitochondria]
   Genes: PYCR1

74. (arm)
   NADP+ + trans-4-hydroxy-L-proline → pmet_HMR_4781  (mitochondria)
   Genes: PYCR3 or PYCR2 or PYCR1

75. (No1)
   5.0505e-06 prot_Q53H96 [extracellular] + pmet_HMR_4781 [mitochondria] → 2 H+ [mitochondria] + L-1-pyrroline-3-hydroxy-5-carboxylate [mitochondria] + NADPH [mitochondria]
   Genes: PYCR3

76. (No2)
   5.0505e-06 prot_Q96C36 [extracellular] + pmet_HMR_4781 [mitochondria] → 2 H+ [mitochondria] + L-1-pyrroline-3-hydroxy-5-carboxylate [mitochondria] + NADPH [mitochondria]
   Genes: PYCR2

77. (No3)
   5.0505e-06 prot_P32322 [extracellular] + pmet_HMR_4781 [mitochondria] → 2 H+ [mitochondria] + L-1-pyrroline-3-hydroxy-5-carboxylate [mitochondria] + NADPH [mitochondria]
   Genes: PYCR1

78. (No2)
   3.5613e-05 prot_P13674 [extracellular] + pmet_HMR_4777 [mitochondria] → CO2 [mitochondria] + succinate [mitochondria] + trans-4-hydroxy-L-proline [mitochondria]
   Genes: P4HA1

79. (reversible) (No1)
   L-glutamate 5-semialdehyde [mitochondria] + 3.9683e-05 prot_P30038 [extracellular] → 1-pyrroline-5-carboxylate [mitochondria] + H+ [mitochondria] + H2O [mitochondria]
   Genes: ALDH4A1

80. (No1)
   1-pyrroline-5-carboxylate [mitochondria] + H+ [mitochondria] + H2O [mitochondria] + 0.00018519 prot_P30038 [extracellular] → L-glutamate 5-semialdehyde [mitochondria]
   Genes: ALDH4A1

81. (arm)
   1-pyrroline-5-carboxylate + 2 H+ + NADH → pmet_HMR_3837  (mitochondria)
   Genes: PYCR3 or PYCR2 or PYCR1

82. (No1)
   1.2742e-06 prot_Q53H96 [extracellular] + pmet_HMR_3837 [mitochondria] → NAD+ [mitochondria] + proline [mitochondria]
   Genes: PYCR3

83. (No2)
   1.2742e-06 prot_Q96C36 [extracellular] + pmet_HMR_3837 [mitochondria] → NAD+ [mitochondria] + proline [mitochondria]
   Genes: PYCR2

84. (No3)
   1.2742e-06 prot_P32322 [extracellular] + pmet_HMR_3837 [mitochondria] → NAD+ [mitochondria] + proline [mitochondria]
   Genes: PYCR1

85. (arm)
   1-pyrroline-5-carboxylate + 2 H+ + NADPH → pmet_HMR_8609  (mitochondria)
   Genes: PYCR3 or PYCR2 or PYCR1

86. (No1)
   3.7538e-06 prot_Q53H96 [extracellular] + pmet_HMR_8609 [mitochondria] → NADP+ [mitochondria] + proline [mitochondria]
   Genes: PYCR3

87. (No2)
   3.7538e-06 prot_Q96C36 [extracellular] + pmet_HMR_8609 [mitochondria] → NADP+ [mitochondria] + proline [mitochondria]
   Genes: PYCR2

88. (No3)
   3.7538e-06 prot_P32322 [extracellular] + pmet_HMR_8609 [mitochondria] → NADP+ [mitochondria] + proline [mitochondria]
   Genes: PYCR1

89. (No1)
   FAD [mitochondria] + sarcosine [mitochondria] + THF [mitochondria] + 0.0042735 prot_Q9UL12 [extracellular] → 5,10-methylene-THF [mitochondria] + FADH2 [mitochondria] + glycine [mitochondria]
   Genes: SARDH

90. HMR_6957
   CoA + H+ + N1,N12-diacetylspermine → acetyl-CoA + N1-acetylspermine  (peroxisome)

91. (reversible)
   acetyl-CoA + N1-acetylspermine → CoA + H+ + N1,N12-diacetylspermine  (peroxisome)

92. (arm)
   H2O + N1,N12-diacetylspermine + O2 → pmet_HMR_6964  (peroxisome)
   Genes: SMOX or PAOX

93. (No1)
   3.6792e-05 prot_Q9NWM0 [extracellular] + pmet_HMR_6964 [peroxisome] → acetamidopropanal [peroxisome] + H2O2 [peroxisome] + N1-acetylspermidine [peroxisome]
   Genes: SMOX

94. (arm)
   CoA + H+ + N1-acetylspermidine → pmet_HMR_6939  (peroxisome)
   Genes: SAT1 or SAT2

95. (No1)
   4.9383e-06 prot_P21673 [extracellular] + pmet_HMR_6939 [peroxisome] → acetyl-CoA [peroxisome] + spermidine [peroxisome]
   Genes: SAT1

96. (reversible) (arm)
   acetyl-CoA + spermine → pmet_HMR_6930_REV  (peroxisome)
   Genes: SAT1 or SAT2

97. (reversible) (No1)
   5.5556e-05 prot_P21673 [extracellular] + pmet_HMR_6930_REV [peroxisome] → CoA [peroxisome] + H+ [peroxisome] + N1-acetylspermine [peroxisome]
   Genes: SAT1

98. (arm)
   CoA + H+ + N1-acetylspermine → pmet_HMR_6930  (peroxisome)
   Genes: SAT1 or SAT2

99. (No1)
   0.0023148 prot_P21673 [extracellular] + pmet_HMR_6930 [peroxisome] → acetyl-CoA [peroxisome] + spermine [peroxisome]
   Genes: SAT1

100. (reversible) (arm)
   acetyl-CoA + spermidine → pmet_HMR_6939_REV  (peroxisome)
   Genes: SAT1 or SAT2

101. (reversible) (No1)
   3.1928e-05 prot_P21673 [extracellular] + pmet_HMR_6939_REV [peroxisome] → CoA [peroxisome] + H+ [peroxisome] + N1-acetylspermidine [peroxisome]
   Genes: SAT1

102. (reversible) (No2)
   3.1928e-05 prot_Q96F10 [extracellular] + pmet_HMR_6939_REV [peroxisome] → CoA [peroxisome] + H+ [peroxisome] + N1-acetylspermidine [peroxisome]
   Genes: SAT2

103. (No2)
   0.0023148 prot_Q96F10 [extracellular] + pmet_HMR_6930 [peroxisome] → acetyl-CoA [peroxisome] + spermine [peroxisome]
   Genes: SAT2

104. (arm)
   H2O + N1-acetylspermine + O2 → pmet_HMR_6959  (peroxisome)
   Genes: SMOX or PAOX

105. (No1)
   0.00099206 prot_Q9NWM0 [extracellular] + pmet_HMR_6959 [peroxisome] → acetamidopropanal [peroxisome] + H2O2 [peroxisome] + spermidine [peroxisome]
   Genes: SMOX

106. (No2)
   8.7627e-06 prot_Q6QHF9 [extracellular] + pmet_HMR_6959 [peroxisome] → acetamidopropanal [peroxisome] + H2O2 [peroxisome] + spermidine [peroxisome]
   Genes: PAOX

107. (reversible) (No2)
   5.5556e-05 prot_Q96F10 [extracellular] + pmet_HMR_6930_REV [peroxisome] → CoA [peroxisome] + H+ [peroxisome] + N1-acetylspermine [peroxisome]
   Genes: SAT2

108. (No2)
   4.9383e-06 prot_Q96F10 [extracellular] + pmet_HMR_6939 [peroxisome] → acetyl-CoA [peroxisome] + spermidine [peroxisome]
   Genes: SAT2

109. (No2)
   8.7627e-06 prot_Q6QHF9 [extracellular] + pmet_HMR_6964 [peroxisome] → acetamidopropanal [peroxisome] + H2O2 [peroxisome] + N1-acetylspermidine [peroxisome]
   Genes: PAOX

110. (No1)
   arginine [cytosol] + H2O [cytosol] + 2.4539e-07 prot_P78540 [extracellular] → ornithine [cytosol] + urea [cytosol]
   Genes: ARG2

111. (No1)
   H+ [cytosol] + ornithine [cytosol] + 3.5704e-06 prot_P11926 [extracellular] → CO2 [cytosol] + putrescine [cytosol]
   Genes: ODC1

112. (reversible) (No1)
   acetate [cytosol] + ornithine [cytosol] + 1.5694e-06 prot_Q03154 [extracellular] → H2O [cytosol] + N-acetylornithine [cytosol]
   Genes: ACY1

113. (No1)
   H2O [cytosol] + N-acetylornithine [cytosol] + 1.5694e-06 prot_Q03154 [extracellular] → acetate [cytosol] + ornithine [cytosol]
   Genes: ACY1

114. (No1)
   1-pyrroline-5-carboxylate [cytosol] + H+ [cytosol] + H2O [cytosol] + 0.00018519 prot_P30038 [extracellular] → L-glutamate 5-semialdehyde [cytosol]
   Genes: ALDH4A1

115. (reversible) (No1)
   L-glutamate 5-semialdehyde [cytosol] + 3.9683e-05 prot_P30038 [extracellular] → 1-pyrroline-5-carboxylate [cytosol] + H+ [cytosol] + H2O [cytosol]
   Genes: ALDH4A1

116. (arm)
   1-pyrroline-5-carboxylate + 2 H+ + NADPH → pmet_HMR_3833  (cytosol)
   Genes: PYCR3 or PYCR2 or PYCR1

117. (No1)
   pmet_HMR_3833 [cytosol] + 3.7538e-06 prot_Q53H96 [extracellular] → NADP+ [cytosol] + proline [cytosol]
   Genes: PYCR3

118. (arm)
   AKG + O2 + proline → pmet_HMR_4776  (cytosol)
   Genes: P4HA2 or P4HA1

119. (No1)
   pmet_HMR_4776 [cytosol] + 3.5613e-05 prot_O15460 [extracellular] → CO2 [cytosol] + succinate [cytosol] + trans-4-hydroxy-L-proline [cytosol]
   Genes: P4HA2

120. (arm)
   NAD+ + trans-4-hydroxy-L-proline → pmet_HMR_4778  (cytosol)
   Genes: PYCR3 or PYCR2 or PYCR1

121. (No1)
   1.2742e-06 prot_Q53H96 [extracellular] + pmet_HMR_4778 [cytosol] → 2 H+ [cytosol] + L-1-pyrroline-3-hydroxy-5-carboxylate [cytosol] + NADH [cytosol]
   Genes: PYCR3

122. (No2)
   1.2742e-06 prot_Q96C36 [extracellular] + pmet_HMR_4778 [cytosol] → 2 H+ [cytosol] + L-1-pyrroline-3-hydroxy-5-carboxylate [cytosol] + NADH [cytosol]
   Genes: PYCR2

123. (No3)
   1.2742e-06 prot_P32322 [extracellular] + pmet_HMR_4778 [cytosol] → 2 H+ [cytosol] + L-1-pyrroline-3-hydroxy-5-carboxylate [cytosol] + NADH [cytosol]
   Genes: PYCR1

124. (arm)
   NADP+ + trans-4-hydroxy-L-proline → pmet_HMR_4780  (cytosol)
   Genes: PYCR3 or PYCR2 or PYCR1

125. (No1)
   5.0505e-06 prot_Q53H96 [extracellular] + pmet_HMR_4780 [cytosol] → 2 H+ [cytosol] + L-1-pyrroline-3-hydroxy-5-carboxylate [cytosol] + NADPH [cytosol]
   Genes: PYCR3

126. (No2)
   5.0505e-06 prot_Q96C36 [extracellular] + pmet_HMR_4780 [cytosol] → 2 H+ [cytosol] + L-1-pyrroline-3-hydroxy-5-carboxylate [cytosol] + NADPH [cytosol]
   Genes: PYCR2

127. (No3)
   5.0505e-06 prot_P32322 [extracellular] + pmet_HMR_4780 [cytosol] → 2 H+ [cytosol] + L-1-pyrroline-3-hydroxy-5-carboxylate [cytosol] + NADPH [cytosol]
   Genes: PYCR1

128. (No2)
   pmet_HMR_4776 [cytosol] + 3.5613e-05 prot_P13674 [extracellular] → CO2 [cytosol] + succinate [cytosol] + trans-4-hydroxy-L-proline [cytosol]
   Genes: P4HA1

129. (No2)
   pmet_HMR_3833 [cytosol] + 3.7538e-06 prot_Q96C36 [extracellular] → NADP+ [cytosol] + proline [cytosol]
   Genes: PYCR2

130. (No3)
   pmet_HMR_3833 [cytosol] + 3.7538e-06 prot_P32322 [extracellular] → NADP+ [cytosol] + proline [cytosol]
   Genes: PYCR1

131. (arm)
   1-pyrroline-5-carboxylate + 2 H+ + NADH → pmet_HMR_3835  (cytosol)
   Genes: PYCR3 or PYCR2 or PYCR1

132. (No1)
   1.2742e-06 prot_Q53H96 [extracellular] + pmet_HMR_3835 [cytosol] → NAD+ [cytosol] + proline [cytosol]
   Genes: PYCR3

133. (No2)
   1.2742e-06 prot_Q96C36 [extracellular] + pmet_HMR_3835 [cytosol] → NAD+ [cytosol] + proline [cytosol]
   Genes: PYCR2

134. (No3)
   1.2742e-06 prot_P32322 [extracellular] + pmet_HMR_3835 [cytosol] → NAD+ [cytosol] + proline [cytosol]
   Genes: PYCR1

135. (No1)
   2 N-(omega)-hydroxyarginine [cytosol] + NADPH [cytosol] + 2 O2 [cytosol] + 1.177e-05 prot_P29474 [extracellular] → 2 citrulline [cytosol] + H+ [cytosol] + 2 H2O [cytosol] + NADP+ [cytosol] + 2 NO [cytosol]
   Genes: NOS3

136. (No1)
   arginine [cytosol] + H+ [cytosol] + NADPH [cytosol] + O2 [cytosol] + 1.177e-05 prot_P29474 [extracellular] → H2O [cytosol] + N-(omega)-hydroxyarginine [cytosol] + NADP+ [cytosol]
   Genes: NOS3

137. (reversible) (No1)
   H2O [cytosol] + N-(omega)-hydroxyarginine [cytosol] + NADP+ [cytosol] + 6.5669e-06 prot_P29474 [extracellular] → arginine [cytosol] + H+ [cytosol] + NADPH [cytosol] + O2 [cytosol]
   Genes: NOS3

138. L-Arginine, NADPH:Oxygen Oxidoreductase (Nitric-Oxide-Forming) (No1)
   arginine [cytosol] + 2 NADPH [cytosol] + 2 O2 [cytosol] + 2.354e-05 prot_P29474 [extracellular] → citrulline [cytosol] + 2 H2O [cytosol] + 2 NADP+ [cytosol] + NO [cytosol]
   Genes: NOS3

139. (No1)
   creatine [cytosol] + H+ [cytosol] + SAH [cytosol] + 7.3099e-05 prot_Q14353 [extracellular] → guanidinoacetate [cytosol] + SAM [cytosol]
   Genes: GAMT

140. (reversible) (No1)
   guanidinoacetate [cytosol] + SAM [cytosol] + 0.0034294 prot_Q14353 [extracellular] → creatine [cytosol] + H+ [cytosol] + SAH [cytosol]
   Genes: GAMT

141. (No1)
   4-aminobutyrate [cytosol] + ATP [cytosol] + histidine [cytosol] + 5.9577e-05 prot_A5YM72 [extracellular] → AMP [cytosol] + 2 H+ [cytosol] + homocarnosine [cytosol] + PPi [cytosol]
   Genes: CARNS1

142. (No1)
   H+ [cytosol] + H2O [cytosol] + homocarnosine [cytosol] + 4.4803e-06 prot_Q96KP4 [extracellular] → 4-aminobutyrate [cytosol] + histidine [cytosol]
   Genes: CNDP2

143. (arm)
   ADP + creatine-phosphate + H+ → pmet_HMR_8427  (mitochondria)
   Genes: CKB or CKMT1A or CKMT1B

144. (No1)
   pmet_HMR_8427 [mitochondria] + 5.7475e-07 prot_P12277 [extracellular] → ATP [mitochondria] + creatine [mitochondria]
   Genes: CKB

145. (reversible) (arm)
   ATP + creatine → pmet_HMR_8427_REV  (mitochondria)
   Genes: CKB or CKMT1A or CKMT1B

146. (reversible) (No1)
   6.6613e-07 prot_P12277 [extracellular] + pmet_HMR_8427_REV [mitochondria] → ADP [mitochondria] + creatine-phosphate [mitochondria] + H+ [mitochondria]
   Genes: CKB

147. (reversible) (No2)
   6.6613e-07 prot_P12532 [extracellular] + pmet_HMR_8427_REV [mitochondria] → ADP [mitochondria] + creatine-phosphate [mitochondria] + H+ [mitochondria]
   Genes: CKMT1A

148. (No2)
   pmet_HMR_8427 [mitochondria] + 5.7475e-07 prot_P12532 [extracellular] → ATP [mitochondria] + creatine [mitochondria]
   Genes: CKMT1A